One subsystem of bin_023 (David-Lee86/min-com-choc), a genome-scale metabolic model of an organism or community that the file does not name: 4 reactions.

- H+ + (R)-lipoate + ATP → [(R)-lipoyl]adenylate + diphosphate in the cytosol. ATP:lipoate adenylyltransferase, no gene assigned.
- [(R)-lipoyl]adenylate + [glycine cleavage system lipoyl-carrier protein]-L-lysine → a [glycine-cleavage complex H protein] N6-[(R)-lipoyl]-L-lysine + AMP + 2 H+ in the cytosol. lipoate-protein ligase, no gene assigned.
- a [glycine-cleavage complex H protein] N6-[(R)-lipoyl]-L-lysine + a [lipoyl-carrier protein]-L-lysine → a [lipoyl-carrier protein]-N6-[(R)-lipoyl]-L-lysine + [glycine cleavage system lipoyl-carrier protein]-L-lysine in the cytosol. lipoyltransferase, no gene assigned.
- a [lipoyl-carrier protein]-N6-[(R)-lipoyl]-L-lysine + H2O → a [lipoyl-carrier protein]-L-lysine + (R)-lipoate in the cytosol. lipoamidase, no gene assigned.

Subsystem: lipoate salvage II